Glyoxylate and dicarboxylate metabolism in Thomasclavelia spiroformis
Subsystem of 29348.0 (lanl/friendlyNets), a genome-scale metabolic model of Thomasclavelia spiroformis. It holds 4 reactions and 5 genes.
The model file names no subsystems; reactions are grouped by the subsystem or pathway that their identifiers have in BiGG, VMH, KEGG or MetaCyc, so a group may be only a fragment of its pathway.

1. (R)-Glycerate:NAD+ oxidoreductase, EC 1.1.1.60
   NAD + Glycerate <=> Tartronate semialdehyde + NADH + H+  (cytosol)
   Genes: WP_117604559.1

2. (R)-Glycerate:NADP+ oxidoreductase, EC 1.1.1.60
   NADP + Glycerate <=> NADPH + H+ + Tartronate semialdehyde  (cytosol)
   Genes: WP_117604559.1

3. (R,R)-tartrate hydro-lyase (oxaloacetate-forming), EC 4.2.1.32
   Tartrate => H2O + Oxaloacetate  (cytosol)
   Genes: WP_117604746.1 or WP_117604747.1

4. 2-Phosphoglycolate phosphohydrolase, EC 3.1.3.18
   2-Phosphoglycolate + H2O => Glycolate + Phosphate  (cytosol)
   Genes: WP_117605119.1 or WP_039904715.1

Genes: WP_117604559.1, WP_117604746.1, WP_117604747.1, WP_117605119.1, WP_039904715.1